Cardiolipin Biosynthesis CL(15:0/a-15:0/18:0/a-21:0) (SMP0662883)

Organism: Rattus norvegicus
Category: Metabolite Pathway / Metabolic
Propagated by homology from SMP0222369

Description:
Cardiolipin (CL) is an important component of the inner mitochondrial membrane where it constitutes about 20% of the total lipid composition. It is essential for the optimal function of numerous enzymes that are involved in mitochondrial energy metabolism (Wikipedia). Cardiolipin biosynthesis occurs mainly in the mitochondria, but there also exists an alternative synthesis route for CDP-diacylglycerol that takes place in the endoplasmic reticulum. This second route may supplement this pathway. All membrane-localized enzymes are coloured dark green in the image. First, dihydroxyacetone phosphate (or glycerone phosphate) from glycolysis is used by the cytosolic enzyme glycerol-3-phosphate dehydrogenase [NAD(+)] to synthesize sn-glycerol 3-phosphate. Second, the mitochondrial outer membrane enzyme glycerol-3-phosphate acyltransferase esterifies an acyl-group to the sn-1 position of sn-glycerol 3-phosphate to form 1-acyl-sn-glycerol 3-phosphate (lysophosphatidic acid or LPA). Third, the enzyme 1-acyl-sn-glycerol-3-phosphate acyltransferase converts LPA into phosphatidic acid (PA or 1,2-diacyl-sn-glycerol 3-phosphate) by esterifying an acyl-group to the sn-2 position of the glycerol backbone. PA is then transferred to the inner mitochondrial membrane to continue cardiolipin synthesis. Fourth, magnesium-dependent phosphatidate cytidylyltransferase catalyzes the conversion of PA into CDP-diacylglycerol. Fifth, CDP-diacylglycerol--glycerol-3-phosphate 3-phosphatidyltransferase synthesizes phosphatidylglycerophosphate (PGP). Sixth, phosphatidylglycerophosphatase and protein-tyrosine phosphatase dephosphorylates PGP to form phosphatidylglycerol (PG). Last, cardiolipin synthase catalyzes the synthesis of cardiolipin by transferring a phosphatidyl group from a second CDP-diacylglycerol to PG. It requires a divalent metal cation cofactor.

References:
PMID 15057822, PMID 22673903, PMID 15489334, PMID 15632090